Cardiolipin Biosynthesis CL(15:0/i-15:0/19:0/21:0) (SMP0222930)

Organism: Homo sapiens
Category: Metabolite Pathway / Metabolic

Summary
Cardiolipin (CL) is an important component of the inner mitochondrial membrane where it constitutes about 20% of the total lipid composition. It is essential for the optimal function of numerous enzymes that are involved in mitochondrial energy metabolism (Wikipedia). Cardiolipin biosynthesis occurs mainly in the mitochondria, but there also exists an alternative synthesis route for CDP-diacylglycerol that takes place in the endoplasmic reticulum. This second route may supplement this pathway. All membrane-localized enzymes are coloured dark green in the image. First, dihydroxyacetone phosphate (or glycerone phosphate) from glycolysis is used by the cytosolic enzyme glycerol-3-phosphate dehydrogenase [NAD(+)] to synthesize sn-glycerol 3-phosphate. Second, the mitochondrial outer membrane enzyme glycerol-3-phosphate acyltransferase esterifies an acyl-group to the sn-1 position of sn-glycerol 3-phosphate to form 1-acyl-sn-glycerol 3-phosphate (lysophosphatidic acid or LPA). Third, the enzyme 1-acyl-sn-glycerol-3-phosphate acyltransferase converts LPA into phosphatidic acid (PA or 1,2-diacyl-sn-glycerol 3-phosphate) by esterifying an acyl-group to the sn-2 position of the glycerol backbone. PA is then transferred to the inner mitochondrial membrane to continue cardiolipin synthesis. Fourth, magnesium-dependent phosphatidate cytidylyltransferase catalyzes the conversion of PA into CDP-diacylglycerol. Fifth, CDP-diacylglycerol--glycerol-3-phosphate 3-phosphatidyltransferase synthesizes phosphatidylglycerophosphate (PGP). Sixth, phosphatidylglycerophosphatase and protein-tyrosine phosphatase dephosphorylates PGP to form phosphatidylglycerol (PG). Last, cardiolipin synthase catalyzes the synthesis of cardiolipin by transferring a phosphatidyl group from a second CDP-diacylglycerol to PG. It requires a divalent metal cation cofactor.

Proteins
Glycerol-3-phosphate dehydrogenase [NAD(+)], cytoplasmic (GPD1, P21695); 1-Acyl-sn-glycerol-3-phosphate acyltransferase epsilon (AGPAT5, Q9NUQ2); Phosphatidate cytidylyltransferase 2 (CDS2, O95674); CDP-diacylglycerol--glycerol-3-phosphate 3-phosphatidyltransferase, mitochondrial (PGS1, Q32NB8); Phosphatidylglycerophosphatase and protein-tyrosine phosphatase 1 (PTPMT1, Q8WUK0); Cardiolipin synthase (CRLS1, Q9UJA2); Glycerol-3-phosphate acyltransferase

Genes in the diagram
GPAM

Metabolites
CDP-DG(15:0/15:0); Coenzyme A; Cytidine monophosphate; Cytidine triphosphate; Dihydroxyacetone phosphate; Glycerol 3-phosphate; Hydrogen Ion; LysoPA(15:0/0:0); NAD; NADH; Oleoyl-CoA; PA(15:0/15:0); PG(16:0/16:0); PGP(15:0/15:0); Phosphate; Pyrophosphate; Tetradecanoyl-CoA ; Water

Reactions among these elements
1. Dihydroxyacetone phosphate + NADH => Glycerol 3-phosphate + NAD; catalyst: Glycerol-3-phosphate dehydrogenase [NAD(+)], cytoplasmic (GPD1)
2. CDP-DG(15:0/15:0) + Glycerol 3-phosphate => PGP(15:0/15:0) + Cytidine monophosphate; catalyst: CDP-diacylglycerol--glycerol-3-phosphate 3-phosphatidyltransferase, mitochondrial

References
PMID 16678169, PMID 21173190, PMID 22409430, PMID 18238778, PMID 16460752, PMID 24549054, PMID 7772607, PMID 14702039, PMID 17974005